B_thetaiotaomicron_VPI5482 (cumbof/muODE): NADH to fumarate electron transfer
Organism: an organism or community that the file does not name
7 reactions and 1 gene.

1. fumarate reductase (rxn08527_c0), EC 1.3.5.1
   Fumarate + Menaquinol 8 → Succinate + Menaquinone 8  (cytosol)
   Genes: NC_004663_1_3262

2. fumarate reductase complex (i.e. FRD, involved in anaerobic respiration, repressed in aerobic respiration) (rxn09272_c0), EC 1.3.5.1
   Succinate + Ubiquinone-8 → Fumarate + Ubiquinol-8  (cytosol)
   Genes: NC_004663_1_3262

3. fumarate reductase (rxn08528_c0), EC 1.3.5.1
   Fumarate + 2-Demethylmenaquinol 8 → Succinate + 2-Demethylmenaquinone 8  (cytosol)
   Genes: NC_004663_1_3262

4. Succinic dehydrogenase (rxn09417_c0), EC 1.3.5.1
   Succinate + Ubiquinone-6 → Fumarate + Ubiquinol-6  (cytosol)
   Genes: NC_004663_1_3262

5. fumarate reductase (rxn10619_c0), EC 1.3.5.1
   Fumarate + Menaquinol6 → Succinate + Menaquinone6  (cytosol)
   Genes: NC_004663_1_3262

6. succinate dehydrogenase (menaquinol 7:0 proton) (rxn13706_c0), EC 1.3.5.1
   Fumarate [cytosol] + mql7 [extracellular space] ⇌ Succinate [cytosol] + Menaquinone 7 [extracellular space]
   Genes: NC_004663_1_3262

7. succinate dehydrogenase (methylmenaquinol 7: 0proton) (rxn13707_c0), EC 1.3.5.1
   Fumarate [cytosol] + methymenaquinol 7 [extracellular space] → Succinate [cytosol] + methylmenaquinone 7 [extracellular space]
   Genes: NC_004663_1_3262